model_pulcherrima_curado (saranicolesousa/S4WC): Alanine, aspartate and glutamate metabolism
Organism: an organism or community that the file does not name
18 reactions and 15 genes.
The model file names no subsystems; reactions are grouped by the subsystem or pathway that their identifiers have in BiGG, VMH, KEGG or MetaCyc, so a group may be only a fragment of its pathway.

reaction | equation | compartment | EC | gene rule | PMID
D-Aspartate:oxygen oxidoreductase (deaminating) (1.4.3.1|1.4.3.15) | D-aspartate zwitterion + H2O + dioxygen -> ammonium + hydrogen peroxide + oxaloacetate(2-) | peroxisome | 1.4.3.1, 1.4.3.15 | QBM90472.1 or QBM89997.1 | -
succinate-semialdehyde:NADP+ oxidoreductase (1.2.1.16|1.2.1.79) | H2O + NADP(3-) + succinicate semialdehyde(1-) -> 2 H+ + NADPH(4-) + succinate(2-) | cytosol | 1.2.1.16, 1.2.1.79 | QBM86710.1 | -
L-glutamate:NADP+ oxidoreductase (deaminating) (1.4.1.3|1.4.1.4|1.4.1.13) | 2-oxoglutarate + H+ + NADPH(4-) + ammonium -> L-glutamate + H2O + NADP(3-) | cytosol | 1.4.1.3, 1.4.1.4, 1.4.1.13 | QBM89277.1 | -
L-glutamate:NAD+ oxidoreductase (deaminating) (1.4.1.2|1.4.1.3) | L-glutamate + H2O + NAD(1-) -> 2-oxoglutarate + H+ + NADH(2-) + ammonium | cytosol | 1.4.1.2, 1.4.1.3 | QBM87072.1 | -
L-glutamate:NAD+ oxidoreductase (transaminating) (1.4.1.14) | 2-oxoglutarate + L-glutamine zwitterion + H+ + NADH(2-) -> 2 L-glutamate + NAD(1-) | cytosol | 1.4.1.14 | QBM89277.1 | -
L-Aspartate:2-oxoglutarate aminotransferase (2.6.1.1) | L-glutamate + oxaloacetate(2-) <-> 2-oxoglutarate + L-aspartate | cytosol | 2.6.1.1 | QBM86507.1 | -
L-Citrulline:L-aspartate ligase (AMP-forming) (6.3.4.5) | L-aspartate + ATP(4-) + L-citrulline zwitterion -> AMP(2-) + (N(omega)-L-arginino)succinate(1-) + H+ + diphosphate(3-) | cytosol | 6.3.4.5 | QBM85863.1 | -
2-(Nomega-L-arginino)succinate arginine-lyase (fumarate-forming) (4.3.2.1) | (N(omega)-L-arginino)succinate(1-) <-> L-argininium + fumarate(2-) | cytosol | 4.3.2.1 | QBM87411.1 | -
L-aspartate:L-glutamine amido-ligase (AMP-forming) (6.3.5.4) | L-aspartate + ATP(4-) + L-glutamine zwitterion + H2O -> AMP(2-) + L-asparagine zwitterion + L-glutamate + H+ + diphosphate(3-) | cytosol | 6.3.5.4 | QBM85675.1 | -
L-asparagine amidohydrolase (3.5.1.1|3.5.1.38|3.5.5.4) | L-asparagine zwitterion + H2O -> L-aspartate + ammonium | cytosol | 3.5.1.1, 3.5.1.38, 3.5.5.4 | QBM86964.1 | -
L-glutamate 1-carboxy-lyase (4-aminobutanoate-forming) (4.1.1.15) | L-glutamate -> 4-aminobutanoate + CO2 | cytosol | 4.1.1.15 | QBM88147.1 | -
L-Glutamate:ammonia ligase (ADP-forming) (6.3.1.2) | ATP(4-) + L-glutamate + ammonium -> ADP(3-) + L-glutamine zwitterion + H+ + phosphate | cytosol | 6.3.1.2 | QBM90951.1 | -
(1.4.1.13|1.4.7.1|3.5.1.2|3.5.1.38|4.3.3.6|6.3.4.2|6.3.5.2|6.3.5.4|6.3.5.5) | L-glutamine zwitterion + H2O -> L-glutamate + ammonium | cytosol | 1.4.1.13, 1.4.7.1, 3.5.1.2, 3.5.1.38, 4.3.3.6, 6.3.4.2, 6.3.5.2, 6.3.5.4, 6.3.5.5, 1.4.1.14, 4.3.2.10, 6.3.5.13 | QBM89277.1 | -
L-glutamine:D-fructose-6-phosphate isomerase (deaminating) (2.6.1.16) | beta-D-fructofuranose 6-phosphate(2-) + L-glutamine zwitterion -> alpha-D-glucosamine 6-phosphate + L-glutamate | cytosol | 2.6.1.16 | QBM86972.1 | -
succinate-semialdehyde:NADP+ oxidoreductase (1.2.1.16|1.2.1.79) | H2O + NADP(3-) + succinicate semialdehyde(1-) -> 2 H+ + NADPH(4-) + succinate(2-) | mitochondrion | 1.2.1.16, 1.2.1.79 | QBM86710.1 | -
L-Aspartate:2-oxoglutarate aminotransferase (2.6.1.1) | L-glutamate + oxaloacetate(2-) <-> 2-oxoglutarate + L-aspartate | mitochondrion | 2.6.1.1 | QBM86507.1 | -
4-aminobutanoate:2-oxoglutarate aminotransferase (2.6.1.19) | 4-aminobutanoate + 2-oxoglutarate + H+ -> L-glutamate + succinicate semialdehyde(1-) | mitochondrion | 2.6.1.19 | QBM87811.1 | -
L-Alanine:2-oxoglutarate aminotransferase (2.6.1.2) | L-glutamate + pyruvate -> 2-oxoglutarate + L-alanine zwitterion | mitochondrion | 2.6.1.2 | QBM87315.1 | -